Clostridium difficile 630 (csbl/Jenior_CdifficileGENRE_2021): Reactions with no subsystem
Organism: Clostridioides difficile 630
48 reactions and 16 genes.

- H+ + Glycerol-3-phosphate + Glycerol => H2O + Glycerophosphoglycerol in the cytosol. Glycerophosphodiester phosphodiesterase (Glycerophosphoglycerol) (EC 3.1.4.46), encoded by 272563.8.peg.1473 or 272563.8.peg.1743.
- H+ + ocdca + Glycerophosphoglycerol => H2O + 1-Acyl-sn-glycero-3-phosphoglycerol octadecanoyl in the cytosol. Lysophospholipase L1 (2-acylglycerophosphoglycerol, n-C18:0) (periplasm) (EC 3.1.1.5), no gene assigned.
- H+ + ocdca + 1-Acyl-sn-glycero-3-phosphoglycerol octadecanoyl => H2O + Phosphatidylglycerol dioctadecanoyl in the cytosol. Phospholipase A2 (phosphatidylglycerol, n-C18:0) (periplasm) (EC 3.1.1.4), no gene assigned.
- 0.005 Phosphatidylglycerol dioctadecanoyl + 0.005 Phosphatidylglycerophosphate ditetradecanoyl + 0.005 Phosphatidylglycerophosphate dihexadecanoyl + 0.005 Diglucosyl-1,2 dipalmitoylglycerol + 0.005 Diglucosyl-1,2 dimyristoylglycerol + 0.005 Monoglucosyl-1,2 dipalmitoylglycerol + 0.005 Monoglucosyl-1,2 dimyristoylglycerol => Lipid in the cytosol. Lipid composition, no gene assigned.
- 0.2 Cell Wall polymer + 0.2 Cofactor Pool + 20 H2O + 20 ATP + 0.05 Lipid + 0.4 Protein biosynthesis + 0.05 DNA replication + 0.15 RNA transcription => 20 ADP + 20 Phosphate + Biomass in the cytosol. Biomass Reaction, no gene assigned.
- NADP + H+ + dTDP => NAD + TTP in the cytosol. NAD kinase (dTTP) (EC 2.7.1.23), encoded by 272563.8.peg.1101.
- H2O + 2 ATP + 0.5 dATP + 0.308 dGTP + 0.176 dCTP + 0.454 TTP => 2 ADP + 2 Phosphate + PPi + DNA replication in the cytosol. DNA replication, no gene assigned.
- CO2 + Acetyl-CoA + H+ + Reducedferredoxin => CoA + Pyruvate + Oxidizedferredoxin in the cytosol. pyruvate ferredoxin oxidoreductase (EC 1.2.7.1), encoded by 272563.8.peg.2806.
- D-Glucose => D-Fructose in the cytosol. D-glucose aldose-ketose-isomerase (EC 5.3.1.5), encoded by 272563.8.peg.3208 or 272563.8.peg.3438.
- Phosphate + D-Fructose => H2O + D-fructose-1-phosphate in the cytosol. 2-deoxyglucose-6-phosphatase (EC 3.1.3.-, 3.1.3.68), no gene assigned.
- ATP + L-Tyrosine + L-Cysteine + 1-deoxy-D-xylulose5-phosphate => H2O + CO2 + PPi + AMP + L-Alanine + 2 H+ + 4-Methyl-5--2-phosphoethyl-thiazole + 4-Hydroxy-benzylalcohol in the cytosol. thiazole phosphate synthesis, encoded by 272563.8.peg.1781 and 272563.8.peg.1782.
- NAD + 4-Hydroxy-benzylalcohol => NADH + H+ + p-Hydroxybenzaldehyde in the cytosol. 4-hydroxy-benzyl-alcohol dehydrogenase, no gene assigned.
- D-fructose-6-phosphate => D-glucose-6-phosphate in the cytosol. D-glucose-6-phosphate aldose-ketose-isomerase (EC 5.3.1.9), encoded by 272563.8.peg.3438.
- Phosphate + Glycine + H+ + trdrd => H2O + NH3 + Acetylphosphate + trdox in the cytosol. Glycine reductase (EC 1.21.4.2), encoded by 272563.8.peg.2469.
- 2 H2O + p-hydroxyphenylpyruvate => CO2 + 4 H+ + 4-Hydroxymandelate in the cytosol. p-Hydroxyphenylacetate decarboxylase, encoded by 272563.8.peg.172.
- Butyrate + 4-Hydroxybutyryl-CoA => Butyryl-CoA + 4-Hydroxybutanoate in the cytosol. 4-hydroxybutyrate CoA transferase, encoded by 272563.8.peg.2456.
- CDPglycerol + N-Acetyl-beta-D-mannosaminyl-1,4-N-acetyl-D- glucosaminyldiphosphoundecaprenol => CMP + Teichoic acid in the cytosol. Teichoic acid biosynthesis, encoded by 272563.8.peg.262.
- 0.05 Teichoic acid + 1.5 generic peptidoglycan (mass) => Cell Wall polymer in the cytosol. Cell wall biosynthesis, no gene assigned.
- H2O + 4 ATP + Undecaprenyl-diphospho-N-acetylmuramoyl-(N-acetylglucosamine)-L-alanyl-gamma-D-glutamyl-L-lysyl-D-alanyl-D-alanine + Undecaprenyl-diphospho-N-acetylmuramoyl--N-acetylglucosamine-L-ala-D-glu-meso-2-6-diaminopimeloyl-D-ala-D-ala => 4 ADP + 4 Phosphate + 0.5 D-Alanine + Bactoprenyl diphosphate + generic peptidoglycan (mass) in the cytosol. Peptidoglycan synthesis, encoded by 272563.8.peg.2775.
- 0.005 ATP + 0.005 NAD + 0.005 NADH + 0.005 NADPH + 0.005 NADP + 0.005 ADP + 0.5 Phosphate + 0.0005 CoA + 0.005 PPi + 0.0005 FAD + 0.005 Acetyl-CoA + 0.005 Mn2+ + 0.005 GDP + 0.005 GTP + 0.005 Ca2+ + 0.005 Cl- + 0.005 BIOT + 0.005 Nicotinamide + 0.005 Co2+ + 0.005 K+ + 0.005 Riboflavin + 0.005 Mg + 0.005 Pyridoxol + 0.005 Thiamin + 0.005 Folate + 0.005 ABEE + 0.005 PAN + 0.005 Na+ + 0.005 Fe2+ => Cofactor Pool in the cytosol. Cofactor Pool, no gene assigned.
- 3 Phosphate + 3 H+ + Guanosine => 3 H2O + GTP in the cytosol. Nucleoside triphosphatase, no gene assigned.
- NADPH + H+ + Orotate => NADP + S-Dihydroorotate in the cytosol. (S)-dihydroorotate:NADP+ oxidoreductase (EC 1.3.1.15), no gene assigned.
- FAD + L-Aspartate => FADH2 + Iminoaspartate in the cytosol. Aspartate oxidase, no gene assigned.
- NADH + H+ + 2-C-methyl-D-erythritol2-4-cyclodiphosphate => H2O + NAD + 1-Hydroxy-2-methyl-2-butenyl 4-diphosphate in the cytosol. 2C-methyl-D-erythritol 2,4 cyclodiphosphate dehydratase, no gene assigned.
- 2 H+ + UMP + N-Acetyl-D-glucosamine1-phosphate => H2O + UDP-N-acetylglucosamine in the cytosol. UDP-N-acetyl-D-glucosamine pyrophosphohydrolase (periplasm) (EC 3.6.1.45), no gene assigned.
- 3 Phosphate + 3 H+ + Deoxyguanosine => 3 H2O + dGTP in the cytosol. Nucleoside triphosphatase, no gene assigned.
- NADPH + NH3 + 2 H+ + tetrahydrodipicolinate => NADP + meso-2,6-Diaminopimelate in the cytosol. diaminopimelate dehydrogenase, no gene assigned.
- 14 NADPH + Acetyl-CoA + 20 H+ + 7 Malonyl-CoA => 6 H2O + 14 NADP + 8 CoA + 7 CO2 + Palmitate in the cytosol. b-ketoacyl synthetase (palmitate, n-C16:0), no gene assigned.
- 2 H+ + Glycerol-3-phosphate + Palmitate => H2O + 1-hexadecanoyl-sn-glycerol 3-phosphate in the cytosol. Lysophospholipase L1 (2-acylglycerophosphotidate, n-C16:0) (periplasm) (EC 3.1.1.5), no gene assigned.
- H+ + Palmitate + 1-hexadecanoyl-sn-glycerol 3-phosphate => H2O + 1,2-dihexadecanoyl-sn-glycerol 3-phosphate in the cytosol. Phospholipase A2 (phosphatidate, n-C16:0) (periplasm) (EC 3.1.1.4), no gene assigned.
- CTP + 1,2-dihexadecanoyl-sn-glycerol 3-phosphate => PPi + H+ + CDP-1,2-dihexadecanoylglycerol in the cytosol. CDP-diacylglycerol synthetase (n-C16:0) (EC 2.7.7.41), encoded by 272563.8.peg.2247.
- Glycerol-3-phosphate + CDP-1,2-dihexadecanoylglycerol => CMP + Phosphatidylglycerophosphate dihexadecanoyl in the cytosol. Phosphatidylglycerol synthase (n-C16:0) (EC 2.7.8.5), encoded by 272563.8.peg.1394.
- H2O + 1,2-dihexadecanoyl-sn-glycerol 3-phosphate => Phosphate + H+ + 1,2-Diacyl-sn-glycerol dihexadecanoyl in the cytosol. Phosphatidate phosphatase (n-C16:0) (EC 3.1.3.4), no gene assigned.
- UDP-glucose + 1,2-Diacyl-sn-glycerol dihexadecanoyl => UDP + Monoglucosyl-1,2 dipalmitoylglycerol in the cytosol. palmitoyl-UDP-glucosyltransferase (monoglucosyl), encoded by 272563.8.peg.2852.
- UDP-glucose + Monoglucosyl-1,2 dipalmitoylglycerol => UDP + Diglucosyl-1,2 dipalmitoylglycerol in the cytosol. palmitoyl-UDP-glucosyltransferase (diglucosyl), encoded by 272563.8.peg.2852.
- 2 NADPH + 3 H+ + Malonyl-CoA + Palmitate => H2O + 2 NADP + CoA + CO2 + ocdca in the cytosol. fatty acid synthase (n-C18:0), no gene assigned.
- H2O + NAD + AIR => NADH + 2 Formate + 4 H+ + 4-Amino-5-phosphomethyl-2-methylpyrimidine in the cytosol. 4-amino-2-methyl-5-phosphomethylpyrimidine synthetase, no gene assigned.
- 12 NADPH + Acetyl-CoA + 17 H+ + 6 Malonyl-CoA => 5 H2O + 12 NADP + 7 CoA + 6 CO2 + Myristic acid in the cytosol. b-ketoacyl synthetase (n-C14:0), no gene assigned.
- H+ + Glycerol-3-phosphate + Myristic acid => H2O + 1-tetradecanoyl-sn-glycerol 3-phosphate in the cytosol. Lysophospholipase L1 (2-acylglycerophosphotidate, n-C14:0) (periplasm) (EC 3.1.1.5), no gene assigned.
- 2 H+ + Myristic acid + 1-tetradecanoyl-sn-glycerol 3-phosphate => H2O + 1,2-ditetradecanoyl-sn-glycerol 3-phosphate in the cytosol. Phospholipase A2 (phosphatidate, n-C14:0) (periplasm) (EC 3.1.1.4), no gene assigned.
- CTP + 1,2-ditetradecanoyl-sn-glycerol 3-phosphate => PPi + H+ + CDP-1,2-ditetradecanoylglycerol in the cytosol. CDP-diacylglycerol synthetase (n-C14:0) (EC 2.7.7.41), encoded by 272563.8.peg.2247.
- Glycerol-3-phosphate + CDP-1,2-ditetradecanoylglycerol => CMP + Phosphatidylglycerophosphate ditetradecanoyl in the cytosol. Phosphatidylglycerol synthase (n-C14:0) (EC 2.7.8.5), encoded by 272563.8.peg.1394.
- H2O + 1,2-ditetradecanoyl-sn-glycerol 3-phosphate => Phosphate + H+ + 1,2-Diacyl-sn-glycerol ditetradecanoyl in the cytosol. Phosphatidate phosphatase (n-C14:0) (EC 3.1.3.4), no gene assigned.
- UDP-glucose + 1,2-Diacyl-sn-glycerol ditetradecanoyl => UDP + Monoglucosyl-1,2 dimyristoylglycerol in the cytosol. myristoyl-UDP-glucosyltransferase (monoglucosyl), encoded by 272563.8.peg.2852.
- UDP-glucose + Monoglucosyl-1,2 dimyristoylglycerol => UDP + Diglucosyl-1,2 dimyristoylglycerol in the cytosol. myristoyl-UDP-glucosyltransferase (diglucosyl), encoded by 272563.8.peg.2852.
- H2O + 20 ATP + 0.457 L-Lysyl-tRNA + 0.264 L-Alanyl-tRNA + 0.455 L-Leucyl-tRNA + 0.16 L-Arginyl-tRNA + 0.12 Gln-tRNA(Gln) + 0.314 Glycyl-tRNA(Gly) + 0.135 L-Methionyl-tRNA + 0.331 L-Seryl-tRNA(Ser) + 0.328 L-Valyl-tRNA(Val) + 0.137 L-Prolyl-tRNA(Pro) + 0.208 L-Tyrosyl-tRNA(Tyr) + 0.286 L-Aspartyl-tRNA(Asp) + 0.068 L-Histidyl-tRNA(His) + 0.248 L-Threonyl-tRNA(Thr) + 0.062 L-Cysteinyl-tRNA(Cys) + 0.498 L-Isoleucyl-tRNA(Ile) + 0.322 Asn-tRNA(Asn) + 0.219 L-Phenylalanyl-tRNA(Phe) + 0.032 L-Tryptophanyl-tRNA(Trp) + 0.367 Glu-tRNA(Gln) => 20 ADP + 20 Phosphate + Protein biosynthesis in the cytosol. Protein biosynthesis, no gene assigned.
- UTP + Sedoheptulose7-phosphate => UDP + H+ + Sedoheptulose 1,7-bisphosphate in the cytosol. UTP:Sedoheptulose 7-phosphate 1-phosphotransferase (EC 2.7.1.11), no gene assigned.
- H2O + 1.389 ATP + 0.141 GTP + 0.237 CTP + 0.5 UTP => 2 ADP + 2 Phosphate + PPi + RNA transcription in the cytosol. RNA transcription, no gene assigned.